Two-component system - Methylomonas sp. EFPC1
KEGG pathway meep02020
Organism: Methylomonas sp. EFPC1 (Prokaryotes > Bacteria > other Gammaproteobacteria > Methylomonas)
Projected from a reference pathway through KEGG orthologs, so not all of it need apply to this organism.
Only part of this genome's gene assignments is listed here.
Class: Environmental Information Processing > Signal transduction

## Interactions and regulation (reference wiring, genes placed by orthology)
* Orthophosphate is linked to phoR (relation type not given).
* phoR activates phoB by phosphorylation.
* phoB induces expression of JWZ98_06140 [ALP].
* creC activates creB by phosphorylation.
* L-Noradrenaline/L-Adrenaline activates JWZ98_20765 [qseC].
* Potassium cation activates JWZ98_14715 [kdpD].
* Nitrogen is linked to glnL (relation type not given).
* glnL activates ntrC by phosphorylation.
* ntrC induces expression of glnA.
* L-Noradrenaline/L-Adrenaline is linked to JWZ98_20765 [qseC] (relation type not given).

## Genes
* petA (JWZ98_02285): ubiquinol-cytochrome c reductase iron-sulfur subunit [K00411; EC 7.1.1.8]
* cydX (JWZ98_12400): cytochrome bd-I ubiquinol oxidase subunit X [K00424; EC 7.1.1.7]
* cydB (JWZ98_02410): cytochrome bd ubiquinol oxidase subunit II [K00426; EC 7.1.1.7]
* cydB (JWZ98_12405): cytochrome bd ubiquinol oxidase subunit II [K00426; EC 7.1.1.7]
* glnD (JWZ98_10335): [protein-PII] uridylyltransferase [K00990; EC 2.7.7.59]
* JWZ98_06140: alkaline phosphatase [K01077; EC 3.1.3.1]
* kdpA (JWZ98_14700): potassium-transporting ATPase potassium-binding subunit [K01546]
* kdpB (JWZ98_14705): potassium-transporting ATPase ATP-binding subunit [K01547; EC 7.2.2.6]
* kdpC (JWZ98_14710): potassium-transporting ATPase KdpC subunit [K01548]
* wecB (JWZ98_17200): UDP-N-acetylglucosamine 2-epimerase (non-hydrolysing) [K01791; EC 5.1.3.14]
* glnA (JWZ98_15385): glutamine synthetase [K01915; EC 6.3.1.2]
* dnaA (JWZ98_00005): chromosomal replication initiator protein [K02313]
* flgM (JWZ98_18250): negative regulator of flagellin synthesis FlgM [K02398]
* nifA (JWZ98_16985): Nif-specific regulatory protein [K02584]
* JWZ98_09115: methyl-accepting chemotaxis protein [K03406]
* JWZ98_14640: HAMP domain-containing protein [K03406]
* csrA (JWZ98_05790): carbon storage regulator [K03563]
* cybH (JWZ98_19185): Ni/Fe-hydrogenase 1 B-type cytochrome subunit [K03620]
* msrP (JWZ98_05710): methionine sulfoxide reductase catalytic subunit [K07147; EC 1.8.-.-]
* msrP (JWZ98_08445): methionine sulfoxide reductase catalytic subunit [K07147; EC 1.8.-.-]
* msrP (JWZ98_19225): methionine sulfoxide reductase catalytic subunit [K07147; EC 1.8.-.-]
* JWZ98_13000: FecR family protein [K07165]
* JWZ98_13020: FecR family protein [K07165]
* phoR (JWZ98_02395): two-component system, OmpR family, phosphate regulon sensor histidine kinase PhoR [K07636; EC 2.7.13.3]
* creC (JWZ98_16105): two-component system, OmpR family, sensor histidine kinase CreC [K07641; EC 2.7.13.3]
* JWZ98_20765: sensor histidine kinase N-terminal domain-containing protein [K07645; EC 2.7.13.3]
* JWZ98_14715: sensor histidine kinase KdpD [K07646; EC 2.7.13.3]
* phoB (JWZ98_02390): two-component system, OmpR family, phosphate regulon response regulator PhoB [K07657]
* creB (JWZ98_16100): two-component system, OmpR family, catabolic regulation response regulator CreB [K07663]
* glnL (JWZ98_07045): two-component system, NtrC family, nitrogen regulation sensor histidine kinase GlnL [K07708; EC 2.7.13.3]
* ntrC (JWZ98_07040): two-component system, NtrC family, nitrogen regulation response regulator GlnG [K07712]
* dctA (JWZ98_07080): C4-dicarboxylate transporter DctA [K11103]
* JWZ98_05715: sulfoxide reductase heme-binding subunit YedZ [K17247]
* JWZ98_08440: sulfoxide reductase heme-binding subunit YedZ [K17247]
